Isoquinoline alkaloid biosynthesis in an organism or community that the file does not name
Subsystem of Thioalkalivibrio_SEED_model (Leosair/MetNet), a genome-scale metabolic model of an organism or community that the file does not name. It holds 3 reactions and 1 gene.
The model file names no subsystems; reactions are grouped by the subsystem or pathway that their identifiers have in BiGG, VMH, KEGG or MetaCyc, so a group may be only a fragment of its pathway.

1. (S)-Tetrahydrocolumbamine:oxigen oxidoreductase (rxn02642_c0), EC 1.3.3.8
   2 O2 + H+ + Isocorypalmine <=> 2 H2O2 + Columbamine  (cytosol_0)
   Genes: fig.6666666.1085916.peg.1205

2. tetrahydropalmatine:oxygen oxidoreductase (rxn13952_c0), EC 1.3.3.8
   2 O2 + H+ + Tetrahydropalmatine <=> 2 H2O2 + Palmatine  (cytosol_0)
   Genes: fig.6666666.1085916.peg.1205

3. (S)-Tetrahydroberberine:oxigen oxidoreductase (rxn02067_c0), EC 1.3.3.8
   2 O2 + H+ + (S)-Canadine <=> 2 H2O2 + Berberine  (cytosol_0)
   Genes: fig.6666666.1085916.peg.1205